Pathway: Metabolic pathways - Bifidobacterium longum subsp. longum GT15 (part 2 of 4)
KEGG pathway blz01100
Organism: Bifidobacterium longum subsp. longum GT15 (Prokaryotes > Bacteria > Actinomycetota > Bifidobacterium)
Genes are placed on KEGG's reference pathway by orthology. The organism may not use every step.
Only part of this genome's gene assignments is listed here.

Tetrahydrofolate biosynthesis, GTP => THF (module M00126, partly present):
Step 8: 6-(Hydroxymethyl)-7,8-dihydropterin <=> 6-Hydroxymethyl-7,8-dihydropterin diphosphate. ATP + 6-(Hydroxymethyl)-7,8-dihydropterin <=> AMP + 6-Hydroxymethyl-7,8-dihydropterin diphosphate (R03503, EC 2.7.6.3). Catalysed by dihydroneopterin aldolase / 2-amino-4-hydroxy-6-hydroxymethyldihydropteridine diphosphokinase: BLGT_08420.
Step 9: From the product of step 7: 6-(Hydroxymethyl)-7,8-dihydropterin <=> Dihydropteroate. 6-(Hydroxymethyl)-7,8-dihydropterin + 4-Aminobenzoate <=> Dihydropteroate + H2O (R03066, EC 2.5.1.15). Catalysed by dihydropteroate synthase: BLGT_08425.
Step 10: From the product of step 8: 6-Hydroxymethyl-7,8-dihydropterin diphosphate <=> Dihydropteroate. 6-Hydroxymethyl-7,8-dihydropterin diphosphate + 4-Aminobenzoate <=> Diphosphate + Dihydropteroate (R03067, EC 2.5.1.15). Catalysed by dihydropteroate synthase: BLGT_08425.
Step 11: Dihydropteroate <=> Dihydrofolate. ATP + Dihydropteroate + L-Glutamate <=> ADP + Orthophosphate + Dihydrofolate (R02237, EC 6.3.2.12, 6.3.2.17). Catalysed by dihydrofolate synthase / folylpolyglutamate synthase: BLGT_06695.
Step 12: Dihydrofolate <=> Tetrahydrofolate. Tetrahydrofolate + NAD+ <=> Dihydrofolate + NADH + H+ (R00936, EC 1.5.1.3). Catalysed by dihydrofolate reductase: BLGT_08540. Alternatively: Tetrahydrofolate + NADP+ <=> Dihydrofolate + NADPH + H+ (R00939, EC 1.5.1.3). Catalysed by dihydrofolate reductase: BLGT_08540.

Citrate cycle (TCA cycle, Krebs cycle) (module M00009, partly present):
Step 1: Acetyl-CoA + Oxaloacetate <=> Citrate. Reaction R00351 (gltA), as in step 1 of module M00010.
Step 2: Citrate <=> Isocitrate. Reaction R01325 (BLGT_06450), as in step 2 of module M00010. Then: Reaction R01900 (BLGT_06450), as in step 2 of module M00010. Alternatively: Reaction R01324 (BLGT_06450), as in step 2 of module M00010.
Step 3: Isocitrate <=> 2-Oxoglutarate. Reaction R01899 (BLGT_05780), as in step 3 of module M00010. Then: Reaction R00268 (BLGT_05780), as in step 3 of module M00010. Alternatively: Reaction R00267 (BLGT_05780), as in step 3 of module M00010.
Step 4: 2-Oxoglutarate + Enzyme N6-(lipoyl)lysine => [Dihydrolipoyllysine-residue succinyltransferase] S-succinyldihydrolipoyllysine. Reaction R00621 then R03316 or R01700.
Step 5: [Dihydrolipoyllysine-residue succinyltransferase] S-succinyldihydrolipoyllysine => Succinyl-CoA + Enzyme N6-(dihydrolipoyl)lysine. Reaction R02570.
Step 6: Enzyme N6-(dihydrolipoyl)lysine <=> Enzyme N6-(lipoyl)lysine. Enzyme N6-(dihydrolipoyl)lysine + NAD+ <=> Enzyme N6-(lipoyl)lysine + NADH + H+ (R07618, EC 1.8.1.4). Catalysed by dihydrolipoyl dehydrogenase: BLGT_03590.
Step 7: Succinyl-CoA <=> Succinate. ATP + Succinate + CoA <=> ADP + Orthophosphate + Succinyl-CoA (R00405, EC 6.2.1.5). Catalysed by succinyl-CoA synthetase alpha subunit: BLGT_05470; succinyl-CoA synthetase beta subunit: BLGT_05475.
Step 8: Succinate <=> Fumarate. Quinone + Succinate <=> Hydroquinone + Fumarate (R02164, EC 1.3.5.1). Catalysed by succinate dehydrogenase flavoprotein subunit: BLGT_04340; succinate dehydrogenase iron-sulfur subunit: BLGT_04335.
Step 9: Fumarate <=> (S)-Malate. Reaction R01082.
Step 10: (S)-Malate <=> Oxaloacetate. Reaction R00342 or R00361.

Reductive pentose phosphate cycle (Calvin cycle) (module M00165, partly present):
Step 1: CO2 + D-Ribulose 1,5-bisphosphate <=> 3-Phospho-D-glycerate. Reaction R00024.
Step 2: 3-Phospho-D-glycerate <=> 3-Phospho-D-glyceroyl phosphate. Reaction R01512 (pgk), as in step 3 of module M00002.
Step 3: 3-Phospho-D-glyceroyl phosphate <=> D-Glyceraldehyde 3-phosphate. Reaction R01061 (BLGT_06615), as in step 2 of module M00002.
Step 4: D-Glyceraldehyde 3-phosphate <=> Glycerone phosphate. Reaction R01015 (BLGT_05610), as in step 1 of module M00002.
Step 5: D-Glyceraldehyde 3-phosphate + Glycerone phosphate <=> D-Fructose 1,6-bisphosphate. D-Fructose 1,6-bisphosphate <=> Glycerone phosphate + D-Glyceraldehyde 3-phosphate (R01068, EC 4.1.2.13). Catalysed by fructose-bisphosphate aldolase, class II: BLGT_00730.
Step 6: D-Fructose 1,6-bisphosphate <=> D-Fructose 6-phosphate. Reaction R00762.
Step 7: D-Fructose 6-phosphate + D-Glyceraldehyde 3-phosphate <=> D-Erythrose 4-phosphate + D-Xylulose 5-phosphate. Reaction R01067 (BLGT_05570), as in step 8 of module M00004.
Step 8: D-Erythrose 4-phosphate + Glycerone phosphate <=> Sedoheptulose 1,7-bisphosphate. Sedoheptulose 1,7-bisphosphate <=> Glycerone phosphate + D-Erythrose 4-phosphate (R01829, EC 4.1.2.13). Catalysed by fructose-bisphosphate aldolase, class II: BLGT_00730.
Step 9: From the product of step 7: D-Erythrose 4-phosphate + D-Fructose 6-phosphate <=> Sedoheptulose 7-phosphate + D-Glyceraldehyde 3-phosphate. Reaction R08575 (BLGT_05575), as in step 7 of module M00004.
Step 10: From the product of step 8: Sedoheptulose 1,7-bisphosphate <=> Sedoheptulose 7-phosphate. Reaction R01845.
Step 11: Sedoheptulose 7-phosphate + D-Glyceraldehyde 3-phosphate <=> D-Ribose 5-phosphate + D-Xylulose 5-phosphate. Reaction R01641 (BLGT_05570), as in step 6 of module M00004.
Step 12: D-Ribose 5-phosphate <=> D-Ribulose 5-phosphate. Reaction R01056 (BLGT_08755), as in step 5 of module M00004.
Step 13: From the product of step 11: D-Xylulose 5-phosphate <=> D-Ribulose 5-phosphate. Reaction R01529 (BLGT_05360), as in step 4 of module M00004.
Step 14: D-Ribulose 5-phosphate <=> D-Ribulose 1,5-bisphosphate. Reaction R01523.

Histidine biosynthesis, PRPP => histidine (module M00026, partly present):
Step 1: 5-Phospho-alpha-D-ribose 1-diphosphate <=> 1-(5-Phospho-D-ribosyl)-ATP. 1-(5-Phospho-D-ribosyl)-ATP + Diphosphate <=> ATP + 5-Phospho-alpha-D-ribose 1-diphosphate (R01071, EC 2.4.2.17). Catalysed by ATP phosphoribosyltransferase: BLGT_05370.
Step 2: 1-(5-Phospho-D-ribosyl)-ATP <=> Phosphoribosyl-AMP. 1-(5-Phospho-D-ribosyl)-ATP + H2O <=> Phosphoribosyl-AMP + Diphosphate (R04035, EC 3.6.1.31). Catalysed by phosphoribosyl-ATP pyrophosphohydrolase: hisE (BLGT_05365).
Step 3: Phosphoribosyl-AMP <=> 5-(5-Phospho-D-ribosylaminoformimino)-1-(5-phosphoribosyl)-imidazole-4-carboxamide. Phosphoribosyl-AMP + H2O <=> 5-(5-Phospho-D-ribosylaminoformimino)-1-(5-phosphoribosyl)-imidazole-4-carboxamide (R04037, EC 3.5.4.19). Catalysed by phosphoribosyl-AMP cyclohydrolase: BLGT_05715.
Step 4: 5-(5-Phospho-D-ribosylaminoformimino)-1-(5-phosphoribosyl)-imidazole-4-carboxamide <=> N-(5'-Phospho-D-1'-ribulosylformimino)-5-amino-1-(5''-phospho-D-ribosyl)-4-imidazolecarboxamide (R04640, EC 5.3.1.16). Catalysed by phosphoribosyl isomerase A: BLGT_06985.
Step 5: N-(5'-Phospho-D-1'-ribulosylformimino)-5-amino-1-(5''-phospho-D-ribosyl)-4-imidazolecarboxamide <=> D-erythro-1-(Imidazol-4-yl)glycerol 3-phosphate. N-(5'-Phospho-D-1'-ribulosylformimino)-5-amino-1-(5''-phospho-D-ribosyl)-4-imidazolecarboxamide + L-Glutamine <=> D-erythro-1-(Imidazol-4-yl)glycerol 3-phosphate + 1-(5'-Phosphoribosyl)-5-amino-4-imidazolecarboxamide + L-Glutamate (R04558, EC 4.3.2.10). Catalysed by imidazole glycerol-phosphate synthase subunit HisF: BLGT_05720; imidazole glycerol-phosphate synthase subunit HisH: BLGT_06990.
Step 6: D-erythro-1-(Imidazol-4-yl)glycerol 3-phosphate <=> 3-(Imidazol-4-yl)-2-oxopropyl phosphate. D-erythro-1-(Imidazol-4-yl)glycerol 3-phosphate <=> 3-(Imidazol-4-yl)-2-oxopropyl phosphate + H2O (R03457, EC 4.2.1.19). Catalysed by imidazoleglycerol-phosphate dehydratase: BLGT_07000.
Step 7: 3-(Imidazol-4-yl)-2-oxopropyl phosphate <=> L-Histidinol phosphate. L-Histidinol phosphate + 2-Oxoglutarate <=> 3-(Imidazol-4-yl)-2-oxopropyl phosphate + L-Glutamate (R03243, EC 2.6.1.9). Catalysed by histidinol-phosphate aminotransferase: BLGT_07005.
Step 8: L-Histidinol phosphate <=> L-Histidinol. Reaction R03013.
Step 9: L-Histidinol <=> L-Histidinal. L-Histidinol + NAD+ <=> L-Histidinal + NADH + H+ (R03012, EC 1.1.1.23). Catalysed by histidinol dehydrogenase: BLGT_07010.
Step 10: L-Histidinal <=> L-Histidine. L-Histidinal + H2O + NAD+ <=> L-Histidine + NADH + H+ (R01163, EC 1.1.1.23). Catalysed by histidinol dehydrogenase: BLGT_07010.

C5 isoprenoid biosynthesis, non-mevalonate pathway (module M00096, partly present):
Step 1: D-Glyceraldehyde 3-phosphate + Pyruvate <=> 1-Deoxy-D-xylulose 5-phosphate. Pyruvate + D-Glyceraldehyde 3-phosphate <=> 1-Deoxy-D-xylulose 5-phosphate + CO2 (R05636, EC 2.2.1.7). Catalysed by 1-deoxy-D-xylulose-5-phosphate synthase: BLGT_03300.
Step 2: 1-Deoxy-D-xylulose 5-phosphate <=> 2-C-Methyl-D-erythritol 4-phosphate. 2-C-Methyl-D-erythritol 4-phosphate + NADP+ <=> 1-Deoxy-D-xylulose 5-phosphate + NADPH + H+ (R05688, EC 1.1.1.267). Catalysed by 1-deoxy-D-xylulose-5-phosphate reductoisomerase: BLGT_07225.
Step 3: 2-C-Methyl-D-erythritol 4-phosphate <=> 4-(Cytidine 5'-diphospho)-2-C-methyl-D-erythritol. 2-C-Methyl-D-erythritol 4-phosphate + CTP <=> 4-(Cytidine 5'-diphospho)-2-C-methyl-D-erythritol + Diphosphate (R05633, EC 2.7.7.60). Catalysed by 2-C-methyl-D-erythritol 4-phosphate cytidylyltransferase: BLGT_01900.
Step 4: 4-(Cytidine 5'-diphospho)-2-C-methyl-D-erythritol <=> 2-Phospho-4-(cytidine 5'-diphospho)-2-C-methyl-D-erythritol. 4-(Cytidine 5'-diphospho)-2-C-methyl-D-erythritol + ATP <=> 2-Phospho-4-(cytidine 5'-diphospho)-2-C-methyl-D-erythritol + ADP (R05634, EC 2.7.1.148). Catalysed by 4-diphosphocytidyl-2-C-methyl-D-erythritol kinase: BLGT_00225.
Step 5: 2-Phospho-4-(cytidine 5'-diphospho)-2-C-methyl-D-erythritol <=> 2-C-Methyl-D-erythritol 2,4-cyclodiphosphate. 2-Phospho-4-(cytidine 5'-diphospho)-2-C-methyl-D-erythritol <=> 2-C-Methyl-D-erythritol 2,4-cyclodiphosphate + CMP (R05637, EC 4.6.1.12). Catalysed by 2-C-methyl-D-erythritol 2,4-cyclodiphosphate synthase: BLGT_03975.
Step 6: 2-C-Methyl-D-erythritol 2,4-cyclodiphosphate <=> 1-Hydroxy-2-methyl-2-butenyl 4-diphosphate. 2-C-Methyl-D-erythritol 2,4-cyclodiphosphate + 2 Reduced ferredoxin <=> 1-Hydroxy-2-methyl-2-butenyl 4-diphosphate + H2O + 2 Oxidized ferredoxin (R08689, EC 1.17.7.1). Catalysed by (E)-4-hydroxy-3-methylbut-2-enyl-diphosphate synthase: BLGT_07220. Alternatively: 1-Hydroxy-2-methyl-2-butenyl 4-diphosphate + H2O + Oxidized flavodoxin <=> 2-C-Methyl-D-erythritol 2,4-cyclodiphosphate + Reduced flavodoxin (R10859, EC 1.17.7.3). Catalysed by (E)-4-hydroxy-3-methylbut-2-enyl-diphosphate synthase: BLGT_07220.
Step 7: 1-Hydroxy-2-methyl-2-butenyl 4-diphosphate <=> Isopentenyl diphosphate. 1-Hydroxy-2-methyl-2-butenyl 4-diphosphate + 2 Reduced ferredoxin + 2 H+ <=> Isopentenyl diphosphate + 2 Oxidized ferredoxin + H2O (R05884, EC 1.17.7.4). Catalysed by 4-hydroxy-3-methylbut-2-en-1-yl diphosphate reductase: BLGT_06655.
Step 8: Isopentenyl diphosphate <=> Dimethylallyl diphosphate. Reaction R01123.

Shikimate pathway, phosphoenolpyruvate + erythrose-4P => chorismate (module M00022, partly present):
Step 1: Phosphoenolpyruvate + D-Erythrose 4-phosphate <=> 2-Dehydro-3-deoxy-D-arabino-heptonate 7-phosphate. Phosphoenolpyruvate + D-Erythrose 4-phosphate + H2O <=> 2-Dehydro-3-deoxy-D-arabino-heptonate 7-phosphate + Orthophosphate (R01826, EC 2.5.1.54). Catalysed by 3-deoxy-7-phosphoheptulonate synthase: BLGT_01920, BLGT_01925.
Step 2: 2-Dehydro-3-deoxy-D-arabino-heptonate 7-phosphate <=> 3-Dehydroquinate. 2-Dehydro-3-deoxy-D-arabino-heptonate 7-phosphate <=> 3-Dehydroquinate + Orthophosphate (R03083, EC 4.2.3.4). Catalysed by shikimate kinase / 3-dehydroquinate synthase: BLGT_04690.
Step 3: 3-Dehydroquinate <=> 3-Dehydroshikimate. 3-Dehydroquinate <=> 3-Dehydroshikimate + H2O (R03084, EC 4.2.1.10). Catalysed by 3-dehydroquinate dehydratase II: BLGT_04695.
Step 4: 3-Dehydroshikimate <=> Shikimate. Reaction R02413.
Step 5: Shikimate <=> Shikimate 3-phosphate. ATP + Shikimate <=> ADP + Shikimate 3-phosphate (R02412, EC 2.7.1.71). Catalysed by shikimate kinase / 3-dehydroquinate synthase: BLGT_04690.
Step 6: Shikimate 3-phosphate <=> 5-O-(1-Carboxyvinyl)-3-phosphoshikimate. Phosphoenolpyruvate + Shikimate 3-phosphate <=> Orthophosphate + 5-O-(1-Carboxyvinyl)-3-phosphoshikimate (R03460, EC 2.5.1.19). Catalysed by 3-phosphoshikimate 1-carboxyvinyltransferase: BLGT_04105.
Step 7: 5-O-(1-Carboxyvinyl)-3-phosphoshikimate <=> Chorismate. 5-O-(1-Carboxyvinyl)-3-phosphoshikimate <=> Chorismate + Orthophosphate (R01714, EC 4.2.3.5). Catalysed by chorismate synthase: BLGT_04685.

Guanine ribonucleotide biosynthesis, IMP => GDP,GTP (module M00050, partly present):
Step 1: IMP <=> Xanthosine 5'-phosphate. IMP + NAD+ + H2O <=> Xanthosine 5'-phosphate + NADH + H+ (R01130, EC 1.1.1.205). Catalysed by IMP dehydrogenase: BLGT_05775, BLGT_08190.
Step 2: Xanthosine 5'-phosphate <=> GMP. ATP + Xanthosine 5'-phosphate + Ammonia <=> AMP + Diphosphate + GMP (R01230, EC 6.3.5.2). Catalysed by GMP synthase (glutamine-hydrolysing): BLGT_02025, BLGT_04215. Alternatively: ATP + Xanthosine 5'-phosphate + L-Glutamine + H2O <=> AMP + Diphosphate + GMP + L-Glutamate (R01231, EC 6.3.5.2). Catalysed by GMP synthase (glutamine-hydrolysing): BLGT_02025, BLGT_04215.
Step 3: GMP <=> GDP. ATP + GMP <=> ADP + GDP (R00332, EC 2.7.4.8). Catalysed by guanylate kinase: BLGT_07370.
Step 4: GDP <=> GTP. Reaction R00330.

Deoxyribonucleotide biosynthesis, ADP/GDP/CDP/UDP => dATP/dGTP/dCTP/dUTP (module M00053, partly present):
Step 1: ADP <=> dADP. dADP + Thioredoxin disulfide + H2O <=> Thioredoxin + ADP (R02017, EC 1.17.4.1). Catalysed by ribonucleoside-diphosphate reductase alpha chain: BLGT_00160; ribonucleoside-diphosphate reductase beta chain: BLGT_00150.
Step 2: dADP <=> dATP. Reaction R01137.
Step 3: New starting compound: GDP <=> dGDP. dGDP + Thioredoxin disulfide + H2O <=> GDP + Thioredoxin (R02019, EC 1.17.4.1). Catalysed by ribonucleoside-diphosphate reductase alpha chain: BLGT_00160; ribonucleoside-diphosphate reductase beta chain: BLGT_00150.
Step 4: dGDP <=> dGTP. Reaction R01857.
Step 5: New starting compound: CDP <=> dCDP. dCDP + Thioredoxin disulfide + H2O <=> Thioredoxin + CDP (R02024, EC 1.17.4.1). Catalysed by ribonucleoside-diphosphate reductase alpha chain: BLGT_00160; ribonucleoside-diphosphate reductase beta chain: BLGT_00150.
Step 6: dCDP <=> dCTP. Reaction R02326.
Step 7: New starting compound: UDP <=> dUDP. dUDP + Thioredoxin disulfide + H2O <=> Thioredoxin + UDP (R02018, EC 1.17.4.1). Catalysed by ribonucleoside-diphosphate reductase alpha chain: BLGT_00160; ribonucleoside-diphosphate reductase beta chain: BLGT_00150.
Step 8: dUDP <=> dUTP. Reaction R02331.

NAD biosynthesis, aspartate => quinolinate => NAD (module M00115, partly present):
Step 1: L-Aspartate <=> Iminoaspartate. Reaction R00481 or R07410 or R07407.
Step 2: Iminoaspartate <=> Quinolinate. Quinolinate + 2 H2O + Orthophosphate <=> Iminoaspartate + Glycerone phosphate (R04292, EC 2.5.1.72). Catalysed by quinolinate synthase: BLGT_06555.
Step 3: Quinolinate <=> Nicotinate D-ribonucleotide. Nicotinate D-ribonucleotide + Diphosphate + CO2 <=> Quinolinate + 5-Phospho-alpha-D-ribose 1-diphosphate (R03348, EC 2.4.2.19). Catalysed by nicotinate-nucleotide pyrophosphorylase (carboxylating): BLGT_06545.
Step 4: Nicotinate D-ribonucleotide <=> Deamino-NAD+. ATP + Nicotinate D-ribonucleotide <=> Diphosphate + Deamino-NAD+ (R03005, EC 2.7.7.18). Catalysed by nicotinate-nucleotide adenylyltransferase: BLGT_03810.
Step 5: Deamino-NAD+ <=> NAD+. ATP + Deamino-NAD+ + L-Glutamine + H2O <=> AMP + Diphosphate + NAD+ + L-Glutamate (R00257, EC 6.3.5.1). Catalysed by NAD+ synthase (glutamine-hydrolysing): BLGT_04250.

Pyrimidine deoxyribonucleotide biosynthesis, UDP => dTTP (module M00938, partly present):
Step 1: UDP <=> dUDP. Reaction R02018 (BLGT_00160, BLGT_00150), as in step 7 of module M00053.
Step 2: dUDP <=> dUTP. Reaction R02331.
Step 3: dUTP <=> dUMP. dUTP + H2O <=> dUMP + Diphosphate (R02100, EC 3.6.1.23). Catalysed by dUTP diphosphatase: BLGT_06235.
Step 4: dUMP <=> dTMP. dUMP + 5,10-Methylenetetrahydrofolate <=> Dihydrofolate + dTMP (R02101, EC 2.1.1.45). Catalysed by thymidylate synthase: BLGT_08545.
Step 5: dTMP <=> dTDP. ATP + dTMP <=> ADP + dTDP (R02094, EC 2.7.4.9). Catalysed by dTMP kinase: BLGT_01065.
Step 6: dTDP <=> dTTP. Reaction R02093.

Phenylalanine biosynthesis, chorismate => phenylpyruvate => phenylalanine (module M00024, partly present):
Step 1: Chorismate <=> Prephenate (R01715, EC 5.4.99.5). Catalysed by chorismate mutase: BLGT_01485; chorismate mutase / prephenate dehydratase: BLGT_06520.
Step 2: Prephenate <=> Phenylpyruvate. Prephenate <=> Phenylpyruvate + H2O + CO2 (R01373, EC 4.2.1.51). Catalysed by chorismate mutase / prephenate dehydratase: BLGT_06520.
Step 3: Phenylpyruvate <=> L-Phenylalanine. L-Phenylalanine + 2-Oxoglutarate <=> Phenylpyruvate + L-Glutamate (R00694, EC 2.6.1.1, 2.6.1.9). Catalysed by aspartate aminotransferase: BLGT_09405; histidinol-phosphate aminotransferase: BLGT_07005; aspartate aminotransferase: BLGT_05140.

Tyrosine biosynthesis, chorismate => HPP => tyrosine (module M00025, partly present):
Step 1: Chorismate <=> Prephenate. Reaction R01715 (BLGT_01485, BLGT_06520), as in step 1 of module M00024.
Step 2: Prephenate <=> 3-(4-Hydroxyphenyl)pyruvate. Prephenate + NAD+ <=> 3-(4-Hydroxyphenyl)pyruvate + CO2 + NADH + H+ (R01728, EC 1.3.1.12). Catalysed by prephenate dehydrogenase: BLGT_06515.
Step 3: 3-(4-Hydroxyphenyl)pyruvate <=> L-Tyrosine. L-Tyrosine + 2-Oxoglutarate <=> 3-(4-Hydroxyphenyl)pyruvate + L-Glutamate (R00734, EC 2.6.1.1, 2.6.1.9). Catalysed by aspartate aminotransferase: BLGT_09405; histidinol-phosphate aminotransferase: BLGT_07005; aspartate aminotransferase: BLGT_05140.

C10-C20 isoprenoid biosynthesis, bacteria (module M00364, partly present):
Step 1: Dimethylallyl diphosphate + Isopentenyl diphosphate <=> Geranyl diphosphate. Dimethylallyl diphosphate + Isopentenyl diphosphate <=> Diphosphate + Geranyl diphosphate (R01658, EC 2.5.1.1). Catalysed by geranylgeranyl diphosphate synthase, type I: BLGT_06295.
Step 2: Geranyl diphosphate + Isopentenyl diphosphate <=> trans,trans-Farnesyl diphosphate. Geranyl diphosphate + Isopentenyl diphosphate <=> Diphosphate + trans,trans-Farnesyl diphosphate (R02003, EC 2.5.1.10). Catalysed by geranylgeranyl diphosphate synthase, type I: BLGT_06295.
Step 3: trans,trans-Farnesyl diphosphate + Isopentenyl diphosphate <=> Geranylgeranyl diphosphate. trans,trans-Farnesyl diphosphate + Isopentenyl diphosphate <=> Diphosphate + Geranylgeranyl diphosphate (R02061, EC 2.5.1.29). Catalysed by geranylgeranyl diphosphate synthase, type I: BLGT_06295.

Adenine ribonucleotide biosynthesis, IMP => ADP,ATP (module M00049, partly present):
Step 1: IMP <=> N6-(1,2-Dicarboxyethyl)-AMP. GTP + IMP + L-Aspartate <=> GDP + Orthophosphate + N6-(1,2-Dicarboxyethyl)-AMP (R01135, EC 6.3.4.4). Catalysed by adenylosuccinate synthase: BLGT_00735.
Step 2: N6-(1,2-Dicarboxyethyl)-AMP <=> AMP. N6-(1,2-Dicarboxyethyl)-AMP <=> Fumarate + AMP (R01083, EC 4.3.2.2). Catalysed by adenylosuccinate lyase: BLGT_07805.
Step 3: AMP <=> ADP. ATP + AMP <=> 2 ADP (R00127, EC 2.7.4.3). Catalysed by adenylate kinase: BLGT_08870.
Step 4: ADP <=> ATP. Reaction R00331.

Pyrimidine ribonucleotide biosynthesis, UMP => UDP/UTP,CDP/CTP (module M00052, partly present):
Step 1: UMP <=> UDP. ATP + UMP <=> ADP + UDP (R00158, EC 2.7.4.22). Catalysed by uridylate kinase: BLGT_05745.
Step 2: UDP <=> UTP. Reaction R00156.
Step 3: UTP <=> CTP. ATP + UTP + Ammonia <=> ADP + Orthophosphate + CTP (R00571, EC 6.3.4.2). Catalysed by CTP synthase: BLGT_04710. Alternatively: ATP + UTP + L-Glutamine + H2O <=> ADP + Orthophosphate + CTP + L-Glutamate (R00573, EC 6.3.4.2). Catalysed by CTP synthase: BLGT_04710.
Step 4: CTP <=> CDP. Reaction R00570.

Isoleucine biosynthesis, pyruvate => 2-oxobutanoate (module M00535, partly present):
Step 1: Pyruvate <=> (R)-2-Methylmalate. Reaction R07399.
Step 2: (R)-2-Methylmalate <=> 2-Methylmaleate. (R)-2-Methylmalate <=> 2-Methylmaleate + H2O (R03896, EC 4.2.1.35). Catalysed by 3-isopropylmalate/(R)-2-methylmalate dehydratase large subunit: BLGT_09545; 3-isopropylmalate/(R)-2-methylmalate dehydratase small subunit: BLGT_09540.
Step 3: 2-Methylmaleate <=> D-erythro-3-Methylmalate. 2-Methylmaleate + H2O <=> D-erythro-3-Methylmalate (R03898, EC 4.2.1.35). Catalysed by 3-isopropylmalate/(R)-2-methylmalate dehydratase large subunit: BLGT_09545; 3-isopropylmalate/(R)-2-methylmalate dehydratase small subunit: BLGT_09540.
Step 4: D-erythro-3-Methylmalate <=> 2-Oxobutanoate. 2-Oxobutanoate + CO2 + NADH + H+ <=> D-erythro-3-Methylmalate + NAD+ (R00994, EC 1.1.1.85). Catalysed by 3-isopropylmalate dehydrogenase: BLGT_02570.

Trehalose biosynthesis, D-glucose-1P => trehalose (module M00565, partly present):
Step 1: D-Glucose 1-phosphate <=> ADP-glucose. ATP + D-Glucose 1-phosphate <=> Diphosphate + ADP-glucose (R00948, EC 2.7.7.27). Catalysed by glucose-1-phosphate adenylyltransferase: BLGT_04750.
Step 2: ADP-glucose <=> Amylose. Reaction R02421.
Step 3: Amylose <=> Starch (R02110, EC 2.4.1.18). Catalysed by 1,4-alpha-glucan branching enzyme: BLGT_03965.
Step 4: Starch <=> Maltodextrin. Starch + n H2O <=> (n+1) Maltodextrin (R11261, EC 3.2.1.68). Catalysed by isoamylase: BLGT_04055, BLGT_09035.
Step 5: Maltodextrin <=> 1-alpha-D-[(1->4)-alpha-D-Glucosyl](n-1)-alpha-D-glucopyranoside. Reaction R01824.
Step 6: 1-alpha-D-[(1->4)-alpha-D-Glucosyl](n-1)-alpha-D-glucopyranoside <=> alpha,alpha-Trehalose. Reaction R11256.

Cysteine biosynthesis, methionine => cysteine (module M00609, partly present):
Step 1: L-Methionine <=> S-Adenosyl-L-methionine. Reaction R00177 (BLGT_07880), as in step 1 of module M00035.
Step 2: S-Adenosyl-L-methionine <=> S-Adenosyl-L-homocysteine. Reaction R10404.
Step 3: S-Adenosyl-L-homocysteine <=> S-Ribosyl-L-homocysteine. S-Adenosyl-L-homocysteine + H2O <=> S-Ribosyl-L-homocysteine + Adenine (R00194, EC 3.2.2.9). Catalysed by adenosylhomocysteine nucleosidase: BLGT_01930.
Step 4: S-Ribosyl-L-homocysteine <=> L-Homocysteine. S-Ribosyl-L-homocysteine <=> (S)-4,5-Dihydroxypentane-2,3-dione + L-Homocysteine (R01291, EC 4.4.1.21). Catalysed by S-ribosylhomocysteine lyase: BLGT_03110.
Step 5: L-Homocysteine <=> L-Cystathionine. Reaction R10305.
Step 6: L-Cystathionine <=> L-Cysteine. Reaction R01001.

Thiamine salvage pathway, HMP/HET => TMP (module M00899, partly present):
Step 1: 5-(2-Hydroxyethyl)-4-methylthiazole <=> 4-Methyl-5-(2-phosphooxyethyl)thiazole. ATP + 5-(2-Hydroxyethyl)-4-methylthiazole <=> ADP + 4-Methyl-5-(2-phosphooxyethyl)thiazole (R04448, EC 2.7.1.50). Catalysed by hydroxyethylthiazole kinase: BLGT_07130.
Step 2: New starting compound: 4-Amino-5-hydroxymethyl-2-methylpyrimidine <=> 4-Amino-2-methyl-5-(phosphooxymethyl)pyrimidine. ATP + 4-Amino-5-hydroxymethyl-2-methylpyrimidine <=> ADP + 4-Amino-2-methyl-5-(phosphooxymethyl)pyrimidine (R03471, EC 2.7.1.49). Catalysed by hydroxymethylpyrimidine/phosphomethylpyrimidine kinase: BLGT_07145.
Step 3: 4-Amino-2-methyl-5-(phosphooxymethyl)pyrimidine <=> 4-Amino-5-hydroxymethyl-2-methylpyrimidine diphosphate. ATP + 4-Amino-2-methyl-5-(phosphooxymethyl)pyrimidine <=> ADP + 4-Amino-5-hydroxymethyl-2-methylpyrimidine diphosphate (R04509, EC 2.7.4.7). Catalysed by hydroxymethylpyrimidine/phosphomethylpyrimidine kinase: BLGT_07145.
Step 4: 4-Amino-5-hydroxymethyl-2-methylpyrimidine diphosphate + 4-Methyl-5-(2-phosphooxyethyl)thiazole <=> Thiamin monophosphate. Reaction R03223.

Glycogen degradation, glycogen => glucose-6P (module M00855, partly present):
Step 1: Starch <=> D-Glucose 1-phosphate. Starch + Orthophosphate <=> Amylose + D-Glucose 1-phosphate (R02111, EC 2.4.1.1). Catalysed by glycogen phosphorylase: BLGT_00515; 4-alpha-glucanotransferase: BLGT_00855, BLGT_09050.
Step 2: D-Glucose 1-phosphate <=> D-Glucose 6-phosphate (R08639, EC 5.4.2.2). Catalysed by phosphoglucomutase: BLGT_08725.

Further reactions:
* Acetoacetyl-[acp] <=> (3R)-3-Hydroxybutanoyl-[acyl-carrier protein]. (3R)-3-Hydroxybutanoyl-[acyl-carrier protein] + NADP+ <=> Acetoacetyl-[acp] + NADPH + H+ (R04533, EC 1.1.1.100). Catalysed by 3-oxoacyl-[acyl-carrier protein] reductase: BLGT_00925.
* 3-Oxohexanoyl-[acp] <=> (3R)-3-Hydroxyhexanoyl-[acyl-carrier protein]. (3R)-3-Hydroxyhexanoyl-[acyl-carrier protein] + NADP+ <=> 3-Oxohexanoyl-[acp] + NADPH + H+ (R04953, EC 1.1.1.100). Catalysed by 3-oxoacyl-[acyl-carrier protein] reductase: BLGT_00925.
* 3-Oxooctanoyl-[acp] <=> (3R)-3-Hydroxyoctanoyl-[acyl-carrier protein]. (3R)-3-Hydroxyoctanoyl-[acyl-carrier protein] + NADP+ <=> 3-Oxooctanoyl-[acp] + NADPH + H+ (R04536, EC 1.1.1.100). Catalysed by 3-oxoacyl-[acyl-carrier protein] reductase: BLGT_00925.
* 3-Oxodecanoyl-[acp] <=> (3R)-3-Hydroxydecanoyl-[acyl-carrier protein]. (3R)-3-Hydroxydecanoyl-[acyl-carrier protein] + NADP+ <=> 3-Oxodecanoyl-[acp] + NADPH (R04534, EC 1.1.1.100). Catalysed by 3-oxoacyl-[acyl-carrier protein] reductase: BLGT_00925.
* 3-Oxododecanoyl-[acp] <=> (3R)-3-Hydroxydodecanoyl-[acyl-carrier protein]. (3R)-3-Hydroxydodecanoyl-[acyl-carrier protein] + NADP+ <=> 3-Oxododecanoyl-[acp] + NADPH + H+ (R04964, EC 1.1.1.100). Catalysed by 3-oxoacyl-[acyl-carrier protein] reductase: BLGT_00925.
* 3-Oxotetradecanoyl-[acp] <=> (3R)-3-Hydroxytetradecanoyl-[acyl-carrier protein]. (3R)-3-Hydroxytetradecanoyl-[acyl-carrier protein] + NADP+ <=> 3-Oxotetradecanoyl-[acp] + NADPH + H+ (R04566, EC 1.1.1.100). Catalysed by 3-oxoacyl-[acyl-carrier protein] reductase: BLGT_00925.
* 3-Oxohexadecanoyl-[acp] <=> (3R)-3-Hydroxypalmitoyl-[acyl-carrier protein]. (3R)-3-Hydroxypalmitoyl-[acyl-carrier protein] + NADP+ <=> 3-Oxohexadecanoyl-[acp] + NADPH + H+ (R04543, EC 1.1.1.100). Catalysed by 3-oxoacyl-[acyl-carrier protein] reductase: BLGT_00925.
* Acetyl-CoA <=> Malonyl-CoA. ATP + Acetyl-CoA + HCO3- <=> ADP + Orthophosphate + Malonyl-CoA (R00742, EC 6.4.1.2). Catalysed by acetyl-CoA/propionyl-CoA/long-chain acyl-CoA carboxylase, biotin carboxylase, biotin carboxyl carrier protein: BLGT_03240, BLGT_09310.
* Propanoyl-CoA <=> (S)-Methylmalonyl-CoA. ATP + Propanoyl-CoA + HCO3- <=> ADP + Orthophosphate + (S)-Methylmalonyl-CoA (R01859, EC 6.4.1.3). Catalysed by propionyl-CoA carboxylase beta subunit: BLGT_09305; acetyl-CoA/propionyl-CoA/long-chain acyl-CoA carboxylase, biotin carboxylase, biotin carboxyl carrier protein: BLGT_03240, BLGT_09310.
* Acetaldehyde <=> Acetyl-CoA. Acetaldehyde + CoA + NAD+ <=> Acetyl-CoA + NADH + H+ (R00228, EC 1.2.1.10). Catalysed by acetaldehyde dehydrogenase / alcohol dehydrogenase: BLGT_08990.
* Phosphoenolpyruvate <=> Oxaloacetate. Orthophosphate + Oxaloacetate <=> H2O + Phosphoenolpyruvate + CO2 (R00345, EC 4.1.1.31). Catalysed by phosphoenolpyruvate carboxylase: BLGT_00475.
* 2-Oxoglutarate <=> L-Glutamate. L-Glutamate + NADP+ + H2O <=> 2-Oxoglutarate + Ammonia + NADPH + H+ (R00248, EC 1.4.1.13, 1.4.1.4). Catalysed by glutamate dehydrogenase (NADP+): BLGT_00345; glutamate synthase (NADPH) large chain: BLGT_04920; glutamate synthase (NADPH) small chain: gltD (BLGT_04925).
* S-Adenosylmethioninamine <=> 5'-Methylthioadenosine. S-Adenosylmethioninamine + Putrescine <=> 5'-Methylthioadenosine + Spermidine (R01920, EC 2.5.1.16). Catalysed by spermidine synthase: BLGT_06605.
* 5'-Methylthioadenosine <=> 5-Methylthio-D-ribose. 5'-Methylthioadenosine + H2O <=> Adenine + 5-Methylthio-D-ribose (R01401, EC 3.2.2.9). Catalysed by adenosylhomocysteine nucleosidase: BLGT_01930.
* 5'-Methylthioadenosine <=> S-Methyl-5-thio-D-ribose 1-phosphate. 5'-Methylthioadenosine + Orthophosphate <=> Adenine + S-Methyl-5-thio-D-ribose 1-phosphate (R01402, EC 2.4.2.28). Catalysed by purine-nucleoside/S-methyl-5'-thioadenosine phosphorylase / adenosine deaminase: BLGT_01895.
* D-Glycerate <=> 2-Phospho-D-glycerate. D-Glycerate + ATP <=> 2-Phospho-D-glycerate + ADP (R08572, EC 2.7.1.165). Catalysed by glycerate 2-kinase: BLGT_04860.
* L-Glutamate <=> L-Glutamyl-tRNA(Glu). tRNA(Glu) + L-Glutamate + ATP <=> L-Glutamyl-tRNA(Glu) + Diphosphate + AMP (R05578, EC 6.1.1.17). Catalysed by glutamyl-tRNA synthetase: BLGT_01130.
* 2-Phosphoglycolate <=> Glycolate. 2-Phosphoglycolate + H2O <=> Glycolate + Orthophosphate (R01334, EC 3.1.3.18). Catalysed by phosphoglycolate phosphatase: BLGT_05415, BLGT_07935.
* Glycine <=> Ammonia. Glycine + Tetrahydrofolate + NAD+ <=> 5,10-Methylenetetrahydrofolate + Ammonia + CO2 + NADH + H+ (R01221, EC 1.4.1.27). Catalysed by dihydrolipoyl dehydrogenase: BLGT_03590.
* 3-Ketoglutaryl-[acp] methyl ester <=> 3-Hydroxyglutaryl-[acp] methyl ester. 3-Ketoglutaryl-[acp] methyl ester + NADPH + H+ <=> 3-Hydroxyglutaryl-[acp] methyl ester + NADP+ (R10116, EC 1.1.1.100). Catalysed by 3-oxoacyl-[acyl-carrier protein] reductase: BLGT_00925.
